# Cardiolipin Biosynthesis CL(a-13:0/i-13:0/i-19:0/i-13:0)[rac] (SMP0472437)

Organism: Mus musculus
Category: Metabolite Pathway / Metabolic

## Summary
Cardiolipin (CL) is an important component of the inner mitochondrial membrane where it constitutes about 20% of the total lipid composition. It is essential for the optimal function of numerous enzymes that are involved in mitochondrial energy metabolism (Wikipedia). Cardiolipin biosynthesis occurs mainly in the mitochondria, but there also exists an alternative synthesis route for CDP-diacylglycerol that takes place in the endoplasmic reticulum. This second route may supplement this pathway. All membrane-localized enzymes are coloured dark green in the image. First, dihydroxyacetone phosphate (or glycerone phosphate) from glycolysis is used by the cytosolic enzyme glycerol-3-phosphate dehydrogenase [NAD(+)] to synthesize sn-glycerol 3-phosphate. Second, the mitochondrial outer membrane enzyme glycerol-3-phosphate acyltransferase esterifies an acyl-group to the sn-1 position of sn-glycerol 3-phosphate to form 1-acyl-sn-glycerol 3-phosphate (lysophosphatidic acid or LPA). Third, the enzyme 1-acyl-sn-glycerol-3-phosphate acyltransferase converts LPA into phosphatidic acid (PA or 1,2-diacyl-sn-glycerol 3-phosphate) by esterifying an acyl-group to the sn-2 position of the glycerol backbone. PA is then transferred to the inner mitochondrial membrane to continue cardiolipin synthesis. Fourth, magnesium-dependent phosphatidate cytidylyltransferase catalyzes the conversion of PA into CDP-diacylglycerol. Fifth, CDP-diacylglycerol--glycerol-3-phosphate 3-phosphatidyltransferase synthesizes phosphatidylglycerophosphate (PGP). Sixth, phosphatidylglycerophosphatase and protein-tyrosine phosphatase dephosphorylates PGP to form phosphatidylglycerol (PG). Last, cardiolipin synthase catalyzes the synthesis of cardiolipin by transferring a phosphatidyl group from a second CDP-diacylglycerol to PG. It requires a divalent metal cation cofactor.

## Reactions among these elements
1. Dihydroxyacetone phosphate + NADH => Glycerol 3-phosphate + NAD; enzyme: Glycerol-3-phosphate dehydrogenase [NAD(+)], cytoplasmic (Gpd1)
2. Anteisotridecanoyl-CoA + Glycerol 3-phosphate => Coenzyme A + LysoPA(a-13:0/0:0); enzyme: Glycerol-3-phosphate acyltransferase
3. LysoPA(a-13:0/0:0) + Isotridecanoyl-CoA => PA(a-13:0/i-13:0) + Coenzyme A; enzyme: 1-Acyl-sn-glycerol-3-phosphate acyltransferase epsilon
4. Cytidine triphosphate + PA(a-13:0/i-13:0) => Pyrophosphate + CDP-DG(a-13:0/i-13:0); enzyme: Phosphatidate cytidylyltransferase 2
5. CDP-DG(a-13:0/i-13:0) + Glycerol 3-phosphate => PGP(a-13:0/i-13:0) + Cytidine monophosphate; enzyme: CDP-diacylglycerol--glycerol-3-phosphate 3-phosphatidyltransferase, mitochondrial

## Proteins
Glycerol-3-phosphate dehydrogenase [NAD(+)], cytoplasmic (Gpd1, P13707); Glycerol-3-phosphate dehydrogenase [NAD(+)], cytoplasmic (Gpd1, Q5DTS5); 1-Acyl-sn-glycerol-3-phosphate acyltransferase epsilon (Agpat5, Q9D1E8); 1-acyl-sn-glycerol-3-phosphate acyltransferase epsilon (Agpat5, Q8CGN6); Phosphatidate cytidylyltransferase 2 (Cds2, Q99L43); Phosphatidate cytidylyltransferase 2 (Cds2, Q6NSU1); CDP-diacylglycerol--glycerol-3-phosphate 3-phosphatidyltransferase, mitochondrial (Pgs1, Q8BHF7); CDP-diacylglycerol--glycerol-3-phosphate 3-phosphatidyltransferase, mitochondrial (Pgs1, Q8R4R7); Phosphatidylglycerophosphatase and protein-tyrosine phosphatase 1 (Ptpmt1, Q66GT5); Phosphatidylglycerophosphatase and protein-tyrosine phosphatase 1 (Ptpmt1, Q9D622); Glycerol-3-phosphate acyltransferase; Cardiolipin synthase

## Genes in the diagram
Gpam, Crls1

## Metabolites
Anteisotridecanoyl-CoA; CDP-DG(a-13:0/i-13:0); CDP-DG(i-19:0/i-13:0); Coenzyme A; Cytidine monophosphate; Cytidine triphosphate; Dihydroxyacetone phosphate; Glycerol 3-phosphate; Hydrogen Ion; Isotridecanoyl-CoA; LysoPA(a-13:0/0:0); NAD; NADH; PA(a-13:0/i-13:0); PG(16:0/16:0); PGP(a-13:0/i-13:0); Phosphate; Pyrophosphate; Water

## References
PMID 3027100, PMID 3755721, PMID 3015943, PMID 1721057, PMID 16682971, PMID 16141072